Ascorbate and aldarate metabolism in Enterococcus faecalis TX1341
Subsystem of AGORA2 Enterococcus faecalis TX1341, a genome-scale metabolic model of Enterococcus faecalis TX1341, version 2.01. It holds 3 reactions and 6 genes.

1. L-ascorbate 6-phosphate lactonase (ASCBPL), EC 3.1.1.-
   L-ascorbate-6-phosphate + Water → 3-keto-L-gulonate-6-phosphate + proton  (cytosol)
   Genes: HMPREF9517_RS08430

2. galactarate dehydratase (GALCTD), EC 4.2.1.42
   D-Galactarate → 5-Dehydro-4-deoxy-D-glucarate + Water  (cytosol)
   Genes: WP_002410820.1 or HMPREF9517_RS18295 or HMPREF9517_RS12205 or WP_002410509.1

3. L-Gulono-1,4-lactone lactonohydrolase (LGCN14LACH)
   L-gulono-1,4-lactone + Water ⇌ L-gulonate + proton  (cytosol)
   Genes: WP_002410415.1